One subsystem of Path2Models BMID000000140599, a genome-scale metabolic model of Deinococcus geothermalis (strain DSM 11300): 36 reactions and 51 genes.
The model assigns no subsystems; reactions are grouped by the KEGG pathway of their KEGG reaction, so a group may be only a fragment of its pathway. Arrows are two-way because the pipeline did not curate directions.

1. GDP-L-fucose:NADP+ 4-oxidoreductase (3,5-epimerizing), EC 1.1.1.271
   H(+) + GDP-4-dehydro-6-deoxy-alpha-D-mannose(2-) + NADPH ⇌ GDP-beta-L-fucose(2-) + NADP(+)  (intracellular)
   Genes: Dgeo_2648 or MetaCyc_GHMU_2766_MONOMER

2. UDP-N-acetylmuramate:NADP+ oxidoreductase, EC 1.1.1.158
   H(+) + UDP-N-acetyl-3-O-(1-carboxylatovinyl)-alpha-D-glucosamine + NADPH ⇌ NADP(+) + UDP-N-acetyl-alpha-D-muramate  (intracellular)
   Genes: Dgeo_1632 or MetaCyc_GHMU_1663_MONOMER

3. UDP-N-acetylmuramate:NADP+ oxidoreductase, EC 1.1.1.158
   H(+) + NADH(2-) + UDP-N-acetyl-3-O-(1-carboxylatovinyl)-alpha-D-glucosamine ⇌ UDP-N-acetyl-alpha-D-muramate + NAD(+)  (intracellular)
   Genes: Dgeo_1632

4. UDP-glucose:NAD+ 6-oxidoreductase, EC 1.1.1.22
   H2O + UDP-D-glucose(2-) + 2 NAD(+) ⇌ 3 H(+) + 2 NADH(2-) + UDP-alpha-D-glucuronate(3-)  (intracellular)
   Genes: Dgeo_2649 or MetaCyc_GHMU_2765_MONOMER

5. UDP-glucose 4-epimerase, EC 5.1.3.2
   UDP-D-glucose(2-) ⇌ UDP-alpha-D-galactose  (intracellular)
   Genes: Dgeo_2242 or MetaCyc_GHMU_2297_MONOMER

6. UDP-glucose:alpha-D-galactose-1-phosphate uridylyltransferase, EC 2.7.7.12
   alpha-D-galactose 1-phosphate(2-) + UDP-D-glucose(2-) ⇌ alpha-D-glucose 1-phosphate(2-) + UDP-alpha-D-galactose  (intracellular)
   Genes: Dgeo_2480 or MetaCyc_GHMU_2931_MONOMER

7. alpha-D-Glucose 1-phosphate 1,6-phosphomutase, EC 5.4.2.10, 5.4.2.2, 5.4.2.5, 5.4.2.6, 5.4.2.8
   alpha-D-glucose 6-phosphate(2-) ⇌ alpha-D-glucose 1-phosphate(2-)  (intracellular)
   Genes: Dgeo_1875 or MetaCyc_GHMU_361_MONOMER or MetaCyc_GHMU_1910_MONOMER

8. ATP:alpha-D-glucose-1-phosphate adenylyltransferase, EC 2.7.7.27
   H(+) + ATP + alpha-D-glucose 1-phosphate(2-) ⇌ diphosphate(3-) + ADP-D-glucose  (intracellular)
   Genes: Dgeo_0861 or MetaCyc_GHMU_883_MONOMER

9. GTP:alpha-D-mannose-1-phosphate guanylyltransferase, EC 2.7.7.13
   H(+) + GTP + alpha-D-mannose 1-phosphate(2-) ⇌ diphosphate(3-) + GDP-alpha-D-mannose  (intracellular)
   Genes: Dgeo_0341 or MetaCyc_GHMU_349_MONOMER

10. GDP:D-mannose-1-phosphate guanylyltransferase, EC 2.7.7.22
   H(+) + GDP-alpha-D-mannose + phosphate ⇌ H(+) + GDP(2-) + alpha-D-mannose 1-phosphate(2-)  (intracellular)
   Genes: Dgeo_0341 or MetaCyc_GHMU_349_MONOMER

11. D-mannose 6-phosphate 1,6-phosphomutase, EC 5.4.2.8
   alpha-D-mannose 1-phosphate(2-) ⇌ D-mannopyranose 6-phosphate(2-)  (intracellular)
   Genes: MetaCyc_GHMU_1694_MONOMER

12. D-mannose-6-phosphate aldose-ketose-isomerase, EC 5.3.1.8
   beta-D-fructofuranose 6-phosphate(2-) ⇌ D-mannopyranose 6-phosphate(2-)  (intracellular)
   Genes: Dgeo_0321 or MetaCyc_GHMU_326_MONOMER

13. GDP-mannose 4,6-hydro-lyase (GDP-4-dehydro-6-deoxy-D-mannose-forming), EC 4.2.1.47
   H2O + GDP-4-dehydro-6-deoxy-alpha-D-mannose(2-) ⇌ GDP-alpha-D-mannose  (intracellular)

14. UTP:N-acetyl-alpha-D-glucosamine-1-phosphate uridylyltransferase, EC 2.7.7.23
   H(+) + diphosphate(3-) + UDP-N-acetyl-alpha-D-glucosamine(2-) ⇌ H(+) + UTP (3-) + N-acetyl-alpha-D-glucosamine 1-phosphate(2-)  (intracellular)
   Genes: Dgeo_1967 or MetaCyc_GHMU_2007_MONOMER

15. Acetyl-CoA:D-glucosamine-1-phosphate N-acetyltransferase, EC 2.3.1.157
   H(+) + CoA + N-acetyl-alpha-D-glucosamine 1-phosphate(2-) ⇌ acetyl-CoA(4-) + alpha-D-glucosamine 1-phosphate(1-)  (intracellular)
   Genes: Dgeo_1967 or MetaCyc_GHMU_2007_MONOMER

16. acetyl-CoA:D-glucosamine-6-phosphate N-acetyltransferase, EC 2.3.1.4
   H(+) + CoA + N-acetyl-D-glucosamine 6-phosphate ⇌ acetyl-CoA(4-) + 2-ammonio-2-deoxy-D-glucopyranose 6-phosphate(1-)  (intracellular)
   Genes: Dgeo_2623

17. L-glutamine:D-fructose-6-phosphate isomerase (deaminating), EC 2.6.1.16
   L-glutamine zwitterion + beta-D-fructofuranose 6-phosphate(2-) ⇌ 2-ammonio-2-deoxy-D-glucopyranose 6-phosphate(1-) + L-glutamate  (intracellular)
   Genes: Dgeo_0010 or Dgeo_2624 or Dgeo_0299 or MetaCyc_GHMU_9_MONOMER or MetaCyc_GHMU_2788_MONOMER

18. N-Acetyl-D-glucosamine-6-phosphate amidohydrolase, EC 3.5.1.25
   H2O + N-acetyl-D-glucosamine 6-phosphate ⇌ acetate + 2-ammonio-2-deoxy-D-glucopyranose 6-phosphate(1-)  (intracellular)
   Genes: Dgeo_2623 or MetaCyc_GHMU_2789_MONOMER

19. D-Glucosamine 1-phosphate 1,6-phosphomutase, EC 5.4.2.10, 5.4.2.2
   alpha-D-glucosamine 1-phosphate(1-) ⇌ 2-ammonio-2-deoxy-D-glucopyranose 6-phosphate(1-)  (intracellular)
   Genes: Dgeo_1664 or MetaCyc_GHMU_1694_MONOMER

20. D-glucosamine-6-phosphate aminohydrolase (ketol isomerizing), EC 3.5.99.6
   H2O + 2-ammonio-2-deoxy-D-glucopyranose 6-phosphate(1-) ⇌ NH4(+) + beta-D-fructofuranose 6-phosphate(2-)  (intracellular)
   Genes: Dgeo_0299 or Dgeo_0010 or Dgeo_2624

21. alpha-D-Glucose 6-phosphate ketol-isomerase, EC 5.3.1.9
   beta-D-fructofuranose 6-phosphate(2-) ⇌ alpha-D-glucose 6-phosphate(2-)  (intracellular)
   Genes: Dgeo_1304 or MetaCyc_GHMU_1326_MONOMER

22. ATP:alpha-D-glucose 6-phosphotransferase, EC 2.7.1.1, 2.7.1.2
   H(+) + alpha-D-glucose 6-phosphate(2-) + ADP ⇌ ATP + alpha-D-glucose  (intracellular)
   Genes: Dgeo_0242 or Dgeo_0575

23. Polyphosphate:D-glucose 6-phosphotransferase, EC 2.7.1.63
   an oligophosphate + alpha-D-glucose ⇌ an oligophosphate + alpha-D-glucose 6-phosphate(2-)  (intracellular)
   Genes: Dgeo_0575 or Dgeo_0242

24. ATP:D-fructose 6-phosphotransferase, EC 2.7.1.1, 2.7.1.4
   H(+) + ADP + beta-D-fructofuranose 6-phosphate(2-) ⇌ beta-D-fructofuranose + ATP  (intracellular)
   Genes: Dgeo_1421

25. Protein-N(pai)-phosphohistidine:sugar N(pai)-phosphotransferase, EC 2.7.1.69
   2 H(+) + 2-ammonio-2-deoxy-D-glucopyranose 6-phosphate(1-) + Protein histidine ⇌ 2-ammonio-2-deoxy-D-glucopyranose + Protein N(pi)-phospho-L-histidine  (intracellular)
   Genes: Dgeo_2620

26. UTP:alpha-D-galactose-1-phosphate uridylyltransferase, EC 2.7.7.10
   H(+) + diphosphate(3-) + UDP-alpha-D-galactose ⇌ H(+) + UTP (3-) + alpha-D-galactose 1-phosphate(2-)  (intracellular)
   Genes: Dgeo_2480

27. ATP:D-galactose 1-phosphotransferase, EC 2.7.1.6
   H(+) + alpha-D-galactose 1-phosphate(2-) + ADP ⇌ ATP + D-galactopyranose  (intracellular)
   Genes: Dgeo_2481

28. UTP:alpha-D-glucose-1-phosphate uridylyltransferase, EC 2.7.7.9
   H(+) + diphosphate(3-) + UDP-D-glucose(2-) ⇌ H(+) + UTP (3-) + alpha-D-glucose 1-phosphate(2-)  (intracellular)
   Genes: MetaCyc_GHMU_2771_MONOMER

29. UDP-N-acetyl-D-glucosamine 2-epimerase, EC 3.2.1.-, 3.2.1.183, 5.1.3.14
   H2O + UDP-N-acetyl-alpha-D-glucosamine(2-) ⇌ H(+) + UDP + N-acetyl-alpha-D-mannosamine  (intracellular)
   Genes: Dgeo_1294

30. ATP:N-acyl-D-mannosamine 6-phosphotransferase, EC 2.7.1.59, 2.7.1.60
   H(+) + N-acetyl-D-mannosamine-6-phosphate + ADP ⇌ ATP + N-acetyl-alpha-D-mannosamine  (intracellular)
   Genes: Dgeo_1173 or MetaCyc_GHMU_1195_MONOMER

31. UDP-N-acetyl-D-glucosamine 2-epimerase, EC 5.1.3.14
   UDP-N-acetyl-alpha-D-glucosamine(2-) ⇌ UDP-N-acetyl-alpha-D-mannosamine  (intracellular)
   Genes: Dgeo_1294 or MetaCyc_GHMU_1316_MONOMER

32. Phosphoenolpyruvate:UDP-N-acetyl-D-glucosamine 1-carboxyvinyl-transferase, EC 2.5.1.7
   UDP-N-acetyl-alpha-D-glucosamine(2-) + phosphoenolpyruvate ⇌ UDP-N-acetyl-3-O-(1-carboxylatovinyl)-alpha-D-glucosamine + phosphate  (intracellular)
   Genes: Dgeo_1386 or MetaCyc_GHMU_1411_MONOMER

33. N-Acetyl-D-glucosamine 6-phosphate 2-epimerase, EC 5.1.3.9
   N-acetyl-D-glucosamine 6-phosphate ⇌ N-acetyl-D-mannosamine-6-phosphate  (intracellular)
   Genes: Dgeo_2395 or MetaCyc_GHMU_2492_MONOMER

34. N-acetylmuramate 6-phosphate hydro-lyase (N-acetyl-D-glucosamine 6-phosphate forming), EC 4.2.1.126
   (R)-lactate + N-acetyl-D-glucosamine 6-phosphate ⇌ N-acetyl-beta-muramate 6-phosphate + H2O  (intracellular)
   Genes: Dgeo_2507 or MetaCyc_GHMU_2905_MONOMER

35. CDP-3,6-dideoxy-D-glucose 2-epimerase, EC 5.1.3.10
   CDP-3,6-dideoxy-D-mannose(2-) ⇌ CDP-3,6-dideoxy-D-glucose(2-)  (intracellular)
   Genes: Dgeo_2646

36. chitobiose N-acetylglucosaminohydrolase, EC 3.2.1.52
   N,N'-diacetylchitobiose + H2O ⇌ 2 N-acetyl-D-glucosamine  (intracellular)
   Genes: Dgeo_1079 or MetaCyc_GHMU_1101_MONOMER

Subsystem: Amino sugar and nucleotide sugar metabolism